De Novo Triacylglycerol Biosynthesis TG(a-25:0/16:0/18:0) (SMP0038887, PW039791)

Organism: Homo sapiens
Category: Metabolic

Summary:
A triglyceride (TG, triacylglycerol, TAG, or triacylglyceride) is an ester derived from glycerol and three fatty acids. Triglycerides are the main constituents of body fat in humans and other animals, as well as vegetable fat. They are also present in the blood to enable the bidirectional transference of adipose fat and blood glucose from the liver, and are a major component of human skin oils. (Wikipedia) De novo biosynthesis of triglycerides is also known as the phosphatidic acid pathway, and it is mainly associated with the liver and adipose tissue. All membrane-localized enzymes are coloured dark green in the image. First, dihydroxyacetone phosphate (or glycerone phosphate) from glycolysis is used by the cytosolic enzyme glycerol-3-phosphate dehydrogenase [NAD(+)] to synthesize sn-glycerol 3-phosphate. Second, the mitochondrial outer membrane enzyme glycerol-3-phosphate acyltransferase esterifies an acyl-group to the sn-1 position of sn-glycerol 3-phosphate to form 1-acyl-sn-glycerol 3-phosphate (lysophosphatidic acid or LPA). The next three steps are localized to the endoplasmic reticulum membrane. The enzyme 1-acyl-sn-glycerol-3-phosphate acyltransferase converts LPA into phosphatidic acid (1,2-diacyl-sn-glycerol 3-phosphate) by esterifying an acyl-group to the sn-2 position of the glycerol backbone. Next, magnesium-dependent phosphatidate phosphatase catalyzes the conversion of phosphatidic acid into diacylglycerol. Last, the enzyme diacylglycerol O-acyltransferase synthesizes triacylglycerol from diacylglycerol and a fatty acyl-CoA.

Proteins:
Glycerol-3-phosphate acyltransferase 1, mitochondrial (GPAM, Q9HCL2); Glycerol-3-phosphate dehydrogenase [NAD(+)], cytoplasmic (GPD1, P21695); 1-acyl-sn-glycerol-3-phosphate acyltransferase alpha (AGPAT1, Q99943); Diacylglycerol O-acyltransferase 1 (DGAT1, O75907); Phosphatidate phosphatase LPIN1 (LPIN1, Q14693)

Metabolites:
Anteisopentacosanoyl-CoA; Coenzyme A; DG(a-25:0/16:0/0:0); Dihydroxyacetone phosphate; Glycerol 3-phosphate; Hydrogen Ion; LPA(a-25:0/0:0); NAD; NADH; PA(a-25:0/16:0); Palmityl-CoA; Phosphate; Stearoyl-CoA; TG(a-25:0/16:0/18:0); Water

Reactions and transport:
1. NADH + Dihydroxyacetone phosphate + Hydrogen Ion => NAD + Glycerol 3-phosphate; catalysed by Glycerol-3-phosphate dehydrogenase [NAD(+)], cytoplasmic (GPD1)
2. Anteisopentacosanoyl-CoA + Glycerol 3-phosphate => Coenzyme A + LPA(a-25:0/0:0); catalysed by Glycerol-3-phosphate acyltransferase 1, mitochondrial (GPAM)
3. LPA(a-25:0/0:0) + Palmityl-CoA => Coenzyme A + PA(a-25:0/16:0); catalysed by 1-acyl-sn-glycerol-3-phosphate acyltransferase alpha (AGPAT1)
4. PA(a-25:0/16:0) + Water => DG(a-25:0/16:0/0:0) + Phosphate; catalysed by Phosphatidate phosphatase LPIN1 (LPIN1)
5. DG(a-25:0/16:0/0:0) + Stearoyl-CoA => TG(a-25:0/16:0/18:0) + Coenzyme A; catalysed by Diacylglycerol O-acyltransferase 1 (DGAT1)

Linked pathways:
Glycolysis via Dihydroxyacetone phosphate

References:
PMID 18238778, PMID 21873652, PMID 16214399, PMID 8944226, PMID 24549054, PMID 7772607, PMID 14702039, PMID 17974005